Citric acid cycle in Escherichia coli KTE140
Subsystem of AGORA2 Escherichia coli KTE140, a genome-scale metabolic model of Escherichia coli KTE140, version 2.01. It holds 26 reactions and 42 genes.

1. aconitase (half-reaction A, Citrate hydro-lyase), EC 4.2.1.3
   Citrate <-> cis-Aconitate + H2O  (cytosol)
   Genes: A1YQ_RS20410 or (A1YQ_RS14090 and A1YQ_RS14090)

2. aconitase (half-reaction B, Isocitrate hydro-lyase), EC 4.2.1.3
   cis-Aconitate + H2O <-> Isocitrate  (cytosol)
   Genes: A1YQ_RS20410 or (A1YQ_RS14090 and A1YQ_RS14090)

3. isocitrate dehydrogenase NAD irreversible
   Isocitrate + NAD+ -> 2-Oxoglutarate + CO2 + NADH  (cytosol)

4. 2-oxoglutarate dehydrogenase, EC 1.2.4.2
   2-Oxoglutarate + H+ + Thiamine diphosphate -> 3-Carboxy-1-hydroxypropyl-ThPP + CO2  (cytosol)
   Genes: 1182720.3.1268_11.peg or 1182720.3.1269_12.peg or 1182720.3.656_13.peg

5. 3-Carboxy-1-hydroxypropyl-ThPP:lipoamide, EC 1.2.4.2
   3-Carboxy-1-hydroxypropyl-ThPP + lipoamide <-> S-Succinyldihydrolipoamide + Thiamine diphosphate  (cytosol)
   Genes: 1182720.3.1268_11.peg or 1182720.3.1269_12.peg or 1182720.3.656_13.peg

6. Isocitrate Dehydrogenase (NADP), EC 1.1.1.42
   Isocitrate + NADP+ -> 2-Oxoglutarate + CO2 + NADPH  (cytosol)
   Genes: 1182720.3.1881_7.peg

7. Isocitrate lyase, EC 4.1.3.1
   Isocitrate -> glyoxylate + Succinate  (cytosol)
   Genes: 1182720.3.39_41.peg

8. succinate dehydrogenase
   FAD + Succinate -> FADH2 + Fumarate  (cytosol)

9. fumarate reductase, EC 1.3.99.1
   Fumarate + Menaquinol 8 -> Menaquinone 8 + Succinate  (cytosol)
   Genes: 1182720.3.1266_22.peg or 1182720.3.196_26.peg or 1182720.3.197_24.peg or 1182720.3.198_23.peg

10. Malate dehydrogenase (menaquinone 8 as acceptor), EC 1.1.5.4
   L-malate + Menaquinone 8 -> Menaquinol 8 + Oxaloacetate  (cytosol)
   Genes: 1182720.3.2957_40.peg

11. Malate Dehydrogenase, EC 1.1.1.299, 1.1.1.37
   L-malate + NAD+ <-> H+ + NADH + Oxaloacetate  (cytosol)
   Genes: 1182720.3.1403_38.peg or 1182720.3.4130_38.peg

12. ITP oxaloacetate carboxy lyase adding ITP phosphoenolpyruvate forming, irreversible
   ITP(3-) + Oxaloacetate -> CO2 + IDP(3-) + Phosphoenolpyruvate  (cytosol)
   Genes: A1YQ_RS01960 or WP_000050153.1

13. Oxaloacetate synthase, reversible, EC 2.3.3.1, 2.3.3.3, 4.1.3.7
   Citrate + CoA + H+ <-> Acetyl-CoA + H2O + Oxaloacetate  (cytosol)
   Genes: 1182720.3.1262.peg

14. phosphoenolpyruvate carboxykinase, EC 4.1.1.49
   ATP + Oxaloacetate -> ADP + CO2 + Phosphoenolpyruvate  (cytosol)
   Genes: A1YQ_RS03245

15. succinate dehydrogenase (irreversible) (menaquinone8)
   Menaquinone 8 + Succinate -> Fumarate + Menaquinol 8  (cytosol)
   Genes: 1182720.3.1264_29.peg or 1182720.3.1265_33.peg

16. fumarate reductase, EC 1.3.99.1
   2-Demethylmenaquinol 8 + Fumarate -> 2-Demethylmenaquinone 8 + Succinate  (cytosol)
   Genes: 1182720.3.1266_22.peg or 1182720.3.196_26.peg or 1182720.3.197_24.peg or 1182720.3.198_23.peg

17. succinate dehydrogenase (irreversible), EC 1.3.5.2
   Ubiquinone-8 + Succinate -> Fumarate + Ubiquinol-8  (cytosol)
   Genes: 1182720.3.1264_29.peg or 1182720.3.1265_33.peg

18. fumarate reductase, EC 1.3.99.1
   Fumarate + Ubiquinol-8 -> Ubiquinone-8 + Succinate  (cytosol)

19. succinyl-CoA synthetase (ADP-forming), EC 6.2.1.5
   ATP + CoA + Succinate <-> ADP + phosphate + Succinyl-CoA  (cytosol)
   Genes: 1182720.3.1270_21.peg or 1182720.3.1271_20.peg

20. succinyl-CoA:enzyme N6-(dihydrolipoyl)lysine S-succinyltransferase, irreversible
   dihydrolipoamide + Succinyl-CoA -> S-Succinyldihydrolipoamide + CoA  (cytosol)
   Genes: 1182720.3.1268_11.peg or 1182720.3.1269_12.peg or 1182720.3.656_13.peg

21. Fumarase, EC 4.2.1.2
   Fumarate + H2O <-> L-malate  (cytosol)
   Genes: 1182720.3.1275_37.peg or 1182720.3.163_35.peg or 1182720.3.182_36.peg or 1182720.3.2269_36.peg or 1182720.3.2270_34.peg

22. (S)-Malate:FAD oxidoreductase, irreversible
   FAD + L-malate -> FADH2 + Oxaloacetate  (cytosol)
   Genes: WP_000758076.1 or A1YQ_RS09545

23. Malate dehydrogenase (ubiquinone 8 as acceptor), EC 1.1.5.4
   L-malate + Ubiquinone-8 -> Oxaloacetate + Ubiquinol-8  (cytosol)
   Genes: 1182720.3.2957_40.peg

24. malic enzyme (NAD), EC 1.1.1.38
   L-malate + NAD+ -> CO2 + NADH + Pyruvate  (cytosol)
   Genes: WP_000433464.1 or A1YQ_RS13370

25. Citrate Lyase, EC 4.1.3.6
   Citrate -> Acetate + Oxaloacetate  (cytosol)
   Genes: A1YQ_RS17915 or (A1YQ_RS17920 or WP_001544332.1) or A1YQ_RS17910

26. succinate dehyrdogenase, EC 1.3.99.1
   FADH2 + Ubiquinone-8 <-> FAD + Ubiquinol-8  (cytosol)
   Genes: ((A1YQ_RS17460 or A1YQ_RS22470) and (A1YQ_RS22465 or A1YQ_RS17465 or WP_001544353.1)) or A1YQ_RS17475 or A1YQ_RS17470

Genes: 1182720.3.1268_11.peg, 1182720.3.1269_12.peg, 1182720.3.656_13.peg, A1YQ_RS20410, A1YQ_RS14090, A1YQ_RS17915, A1YQ_RS17920, WP_001544332.1, A1YQ_RS17910, 1182720.3.1266_22.peg, 1182720.3.196_26.peg, 1182720.3.197_24.peg, 1182720.3.198_23.peg, 1182720.3.1275_37.peg, 1182720.3.163_35.peg, 1182720.3.182_36.peg, 1182720.3.2269_36.peg, 1182720.3.2270_34.peg, 1182720.3.1881_7.peg, 1182720.3.39_41.peg, WP_000758076.1, A1YQ_RS09545, 1182720.3.1403_38.peg, 1182720.3.4130_38.peg, 1182720.3.2957_40.peg, WP_000433464.1, A1YQ_RS13370, A1YQ_RS01960, WP_000050153.1, 1182720.3.1262.peg, A1YQ_RS03245, A1YQ_RS17460, A1YQ_RS22470, A1YQ_RS22465, A1YQ_RS17465, WP_001544353.1, A1YQ_RS17475, A1YQ_RS17470, 1182720.3.1264_29.peg, 1182720.3.1265_33.peg, 1182720.3.1270_21.peg, 1182720.3.1271_20.peg